One subsystem of Bacteroides_fragilis_YCH46_SEED_model (yw595/SEED), a genome-scale metabolic model of Bacteroides fragilis YCH46: 6 reactions and 9 genes.

reaction | equation | compartment | EC | gene rule | PMID
(S)-Malate:NADP+ oxidoreductase(oxaloacetate-decarboxylating) | NADP + L-Malate => NADPH + CO2 + Pyruvate | cytosol | 1.1.1.39 | peg.3659 | -
ATP:pyruvate,orthophosphate phosphotransferase | ATP + Phosphate + Pyruvate + H+ <=> PPi + AMP + Phosphoenolpyruvate | cytosol | 2.7.9.1 | peg.2904 | -
ATP:pyruvate O2-phosphotransferase | ATP + Pyruvate <=> ADP + Phosphoenolpyruvate | cytosol | 2.7.1.40 | peg.4470 | -
Pyruvate:carbon-dioxide ligase (ADP-forming) | ATP + Pyruvate + H2CO3 <=> ADP + Phosphate + Oxaloacetate + H+ | cytosol | 6.4.1.1 | peg.1358 | -
Oxaloacetate carboxy-lyase | Oxaloacetate + H+ => CO2 + Pyruvate | cytosol | 4.1.1.3 | (peg.1044) or (peg.2684 and peg.2685 and peg.2686) | -
ATP:oxaloacetate carboxy-lyase (transphosphorylating) | ATP + Oxaloacetate + H+ => ADP + CO2 + Phosphoenolpyruvate | cytosol | 4.1.1.49 | peg.4434 | -

Genes: peg.1044, peg.2684, peg.2685, peg.2686, peg.2904, peg.3659, peg.4470, peg.1358, peg.4434

Subsystem: Pyruvate metabolism I: anaplerotic reactions, PEP